A KEGG organism pathway
Organism: Streptomyces qinzhouensis (Prokaryotes > Bacteria > Actinomycetota > Streptomyces) (part 3 of 9)
The steps and any description are KEGG's general ones. This genome's genes are matched to them by orthology.

[Reaction sequence 27]
4) L-2,4-Diaminobutanoate <=> N(gamma)-Acetyldiaminobutyrate. L-2,4-Diaminobutanoate + Acetyl-CoA <=> N(gamma)-Acetyldiaminobutyrate + CoA (R06978, EC 2.3.1.178). Catalysed by L-2,4-diaminobutyric acid acetyltransferase: ectA (FQU76_06095).
5) N(gamma)-Acetyldiaminobutyrate <=> Ectoine. N(gamma)-Acetyldiaminobutyrate <=> H2O + Ectoine (R06979, EC 4.2.1.108). Catalysed by L-ectoine synthase: FQU76_00510, FQU76_06105, FQU76_33230.

[Reaction sequence 28]
1) L-Aspartate <=> Iminoaspartate. L-Aspartate + Oxygen <=> Iminoaspartate + Hydrogen peroxide (R00481, EC 1.4.3.16). Catalysed by L-aspartate oxidase: FQU76_19535.
2) Iminoaspartate <=> Quinolinate. Quinolinate + 2 H2O + Orthophosphate <=> Iminoaspartate + Glycerone phosphate (R04292, EC 2.5.1.72). Catalysed by quinolinate synthase: nadA (FQU76_07415).
3) Quinolinate <=> Nicotinate D-ribonucleotide. Nicotinate D-ribonucleotide + Diphosphate + CO2 <=> Quinolinate + 5-Phospho-alpha-D-ribose 1-diphosphate (R03348, EC 2.4.2.19). Catalysed by nicotinate-nucleotide pyrophosphorylase (carboxylating): FQU76_19540.
4) Nicotinate D-ribonucleotide <=> Deamino-NAD+. ATP + Nicotinate D-ribonucleotide <=> Diphosphate + Deamino-NAD+ (R03005, EC 2.7.7.18). Catalysed by nicotinate-nucleotide adenylyltransferase: FQU76_09305.
5) Deamino-NAD+ <=> NAD+. ATP + Deamino-NAD+ + L-Glutamine + H2O <=> AMP + Diphosphate + NAD+ + L-Glutamate (R00257, EC 6.3.5.1). Catalysed by NAD+ synthase (glutamine-hydrolysing): FQU76_07950.

[Reaction sequence 29]
1) Pantothenate <=> D-4'-Phosphopantothenate. ATP + Pantothenate <=> ADP + D-4'-Phosphopantothenate (R03018, EC 2.7.1.33). Catalysed by type I pantothenate kinase: FQU76_20910; type III pantothenate kinase: FQU76_19545.
2) D-4'-Phosphopantothenate <=> (R)-4'-Phosphopantothenoyl-L-cysteine. CTP + D-4'-Phosphopantothenate + L-Cysteine <=> CMP + Diphosphate + (R)-4'-Phosphopantothenoyl-L-cysteine (R04231, EC 6.3.2.5). Catalysed by phosphopantothenoylcysteine decarboxylase / phosphopantothenate---cysteine ligase: coaBC (FQU76_04145).
3) (R)-4'-Phosphopantothenoyl-L-cysteine <=> Pantetheine 4'-phosphate. (R)-4'-Phosphopantothenoyl-L-cysteine <=> Pantetheine 4'-phosphate + CO2 (R03269, EC 4.1.1.36). Catalysed by phosphopantothenoylcysteine decarboxylase / phosphopantothenate---cysteine ligase: coaBC.
4) Pantetheine 4'-phosphate <=> Dephospho-CoA. ATP + Pantetheine 4'-phosphate <=> Diphosphate + Dephospho-CoA (R03035, EC 2.7.7.3). Catalysed by pantetheine-phosphate adenylyltransferase: coaD (FQU76_24915).
5) Dephospho-CoA <=> CoA. ATP + Dephospho-CoA <=> ADP + CoA (R00130, EC 2.7.1.24). Catalysed by dephospho-CoA kinase: FQU76_06520.

[Reaction sequence 30]
1) Pimeloyl-[acyl-carrier protein] <=> 8-Amino-7-oxononanoate. Pimeloyl-[acyl-carrier protein] + L-Alanine <=> 8-Amino-7-oxononanoate + Acyl-carrier protein + CO2 (R10124, EC 2.3.1.47). Catalysed by 8-amino-7-oxononanoate synthase: FQU76_03225.
2) New starting compound: Pimeloyl-CoA <=> 8-Amino-7-oxononanoate. Pimeloyl-CoA + L-Alanine <=> 8-Amino-7-oxononanoate + CoA + CO2 (R03210, EC 2.3.1.47). Catalysed by 8-amino-7-oxononanoate synthase: FQU76_03225.
3) 8-Amino-7-oxononanoate <=> 7,8-Diaminononanoate. S-Adenosyl-L-methionine + 8-Amino-7-oxononanoate <=> S-Adenosyl-4-methylthio-2-oxobutanoate + 7,8-Diaminononanoate (R03231, EC 2.6.1.62). Catalysed by adenosylmethionine---8-amino-7-oxononanoate aminotransferase: FQU76_03235.
4) 7,8-Diaminononanoate <=> Dethiobiotin. ATP + 7,8-Diaminononanoate + CO2 <=> ADP + Orthophosphate + Dethiobiotin (R03182, EC 6.3.3.3). Catalysed by dethiobiotin synthetase: bioD (FQU76_03240).
5) Dethiobiotin <=> Biotin. Dethiobiotin + Sulfur donor + 2 S-Adenosyl-L-methionine + 2 e- + 2 H+ <=> Biotin + 2 L-Methionine + 2 5'-Deoxyadenosine (R01078, EC 2.8.1.6). Catalysed by biotin synthase: bioB (FQU76_03230).

[Reaction sequence 31 (genes listed for only part of it)]
1) L-Lysine <=> Cadaverine. L-Lysine <=> Cadaverine + CO2 (R00462, EC 4.1.1.18). Catalysed by lysine decarboxylase: FQU76_10305.
2) Cadaverine <=> N-Hydroxycadaverine. Cadaverine + FADH2 + Oxygen <=> N-Hydroxycadaverine + FAD + H2O (R13598, EC 1.14.13.-). Catalysed by putrescine/cadaverine/1,3-diaminopropane N-hydroxylase: FQU76_06620, FQU76_10310.
3) N-Hydroxycadaverine <=> N1-Hydroxy-N1-succinylcadaverine. N-Hydroxycadaverine + Succinyl-CoA <=> N1-Hydroxy-N1-succinylcadaverine + CoA (R13599, EC 2.3.1.-). Catalysed by hydroxycadaverine acyltransferase: FQU76_10315.
4) N1-Hydroxy-N1-succinylcadaverine <=> Desferrioxamine G1. 3 N1-Hydroxy-N1-succinylcadaverine + ATP <=> Desferrioxamine G1 + Diphosphate + AMP + H2O (R13601, EC 6.3.2.-). Catalysed by desferrioxamine E synthetase: FQU76_10320.
5) Desferrioxamine G1 <=> Desferrioxamine E. Desferrioxamine G1 + ATP <=> Desferrioxamine E + Diphosphate + AMP (R13602, EC 2.3.1.-). Catalysed by desferrioxamine E synthetase: FQU76_10320.
6) From the product of step 2: N-Hydroxycadaverine <=> N-Hydroxy-N-acetylcadaverine. N-Hydroxycadaverine + Acetyl-CoA <=> N-Hydroxy-N-acetylcadaverine + CoA (R13600). Catalysed by hydroxycadaverine acyltransferase: FQU76_10315.
7) N-Hydroxy-N-acetylcadaverine + N1-Hydroxy-N1-succinylcadaverine <=> Deferoxamine. Reaction R13603. No gene is listed for this step.

[Reaction sequence 32]
1) D-Fructose 6-phosphate <=> D-Mannose 6-phosphate. D-Mannose 6-phosphate <=> D-Fructose 6-phosphate (R00772, EC 5.3.1.8). Catalysed by mannose-6-phosphate isomerase: manA (FQU76_11390).
2) D-Mannose 6-phosphate <=> D-Mannose 1-phosphate (R01818, EC 5.4.2.8). Catalysed by phosphomannomutase: FQU76_11405, FQU76_21665; mannose-1-phosphate guanylyltransferase / phosphomannomutase: FQU76_03740.
3) D-Mannose 1-phosphate <=> GDP-mannose. GTP + D-Mannose 1-phosphate <=> Diphosphate + GDP-mannose (R00885, EC 2.7.7.13). Catalysed by mannose-1-phosphate guanylyltransferase / phosphomannomutase: FQU76_03740.
4) GDP-mannose <=> GDP-4-dehydro-6-deoxy-D-mannose. GDP-mannose <=> GDP-4-dehydro-6-deoxy-D-mannose + H2O (R00888, EC 4.2.1.47). Catalysed by GDPmannose 4,6-dehydratase: FQU76_30595.
5) GDP-4-dehydro-6-deoxy-D-mannose <=> GDP-4-amino-4,6-dideoxy-alpha-D-mannose. GDP-4-amino-4,6-dideoxy-alpha-D-mannose + 2-Oxoglutarate <=> GDP-4-dehydro-6-deoxy-D-mannose + L-Glutamate (R10460, EC 2.6.1.102). Catalysed by perosamine synthetase: FQU76_30665.

[Reaction sequence 33]
1) L-Glutamate <=> 4-Aminobutanoate. L-Glutamate <=> 4-Aminobutanoate + CO2 (R00261, EC 4.1.1.15). Catalysed by glutamate decarboxylase: FQU76_19280.
2) 4-Aminobutanoate <=> Succinate semialdehyde. 4-Aminobutanoate + 2-Oxoglutarate <=> Succinate semialdehyde + L-Glutamate (R01648, EC 2.6.1.19). Catalysed by 4-aminobutyrate aminotransferase: FQU76_28085; 4-aminobutyrate aminotransferase / (S)-3-amino-2-methylpropionate transaminase / 5-aminovalerate transaminase: gabT (FQU76_25270).
3) Succinate semialdehyde <=> Succinate. Succinate semialdehyde + NAD+ + H2O <=> Succinate + NADH + H+ (R00713, EC 1.2.1.16). Catalysed by succinate-semialdehyde dehydrogenase / glutarate-semialdehyde dehydrogenase: FQU76_01775, FQU76_21095. Alternatively: Succinate semialdehyde + NADP+ + H2O <=> Succinate + NADPH + H+ (R00714, EC 1.2.1.16, 1.2.1.79). Catalysed by succinate-semialdehyde dehydrogenase / glutarate-semialdehyde dehydrogenase: FQU76_01775, FQU76_21095.

[Reaction sequence 34]
1) L-Methionine <=> S-Adenosyl-L-methionine. Orthophosphate + Diphosphate + S-Adenosyl-L-methionine <=> ATP + L-Methionine + H2O (R00177, EC 2.5.1.6). Catalysed by S-adenosylmethionine synthetase: FQU76_04140.
2) S-Adenosyl-L-methionine <=> S-Adenosyl-L-homocysteine. S-Adenosyl-L-methionine + DNA cytosine <=> S-Adenosyl-L-homocysteine + 5-Methylcytosine in DNA (R04858, EC 2.1.1.37). Catalysed by DNA (cytosine-5)-methyltransferase 1: FQU76_28380, FQU76_29585.
3) S-Adenosyl-L-homocysteine <=> L-Homocysteine. S-Adenosyl-L-homocysteine + H2O <=> Adenosine + L-Homocysteine (R00192, EC 3.13.2.1). Catalysed by adenosylhomocysteinase: FQU76_11380.
4) L-Serine + L-Homocysteine <=> L-Cystathionine. L-Serine + L-Homocysteine <=> L-Cystathionine + H2O (R01290, EC 4.2.1.22). Catalysed by cystathionine beta-synthase: FQU76_12015.

[Reaction sequence 35]
1) IMP <=> N6-(1,2-Dicarboxyethyl)-AMP. GTP + IMP + L-Aspartate <=> GDP + Orthophosphate + N6-(1,2-Dicarboxyethyl)-AMP (R01135, EC 6.3.4.4). Catalysed by adenylosuccinate synthase: FQU76_17810.
2) N6-(1,2-Dicarboxyethyl)-AMP <=> AMP. N6-(1,2-Dicarboxyethyl)-AMP <=> Fumarate + AMP (R01083, EC 4.3.2.2). Catalysed by adenylosuccinate lyase: FQU76_03270.
3) AMP <=> ADP. ATP + AMP <=> 2 ADP (R00127, EC 2.7.4.3). Catalysed by adenylate kinase: FQU76_20815.
4) ADP <=> ATP. ATP + NDP <=> ADP + Nucleoside triphosphate (R00331, EC 2.7.4.6). Catalysed by nucleoside-diphosphate kinase: FQU76_09465, FQU76_17925.

[Reaction sequence 36]
1) Sulfate <=> Adenylyl sulfate. ATP + Sulfate <=> Diphosphate + Adenylyl sulfate (R00529, EC 2.7.7.4). Catalysed by sulfate adenylyltransferase subunit 1: FQU76_27240; sulfate adenylyltransferase subunit 2: cysD (FQU76_27245).
2) Adenylyl sulfate <=> 3'-Phosphoadenylyl sulfate. ATP + Adenylyl sulfate <=> ADP + 3'-Phosphoadenylyl sulfate (R00509, EC 2.7.1.25). Catalysed by adenylylsulfate kinase: cysC (FQU76_27250).
3) 3'-Phosphoadenylyl sulfate <=> Sulfite. Thioredoxin + 3'-Phosphoadenylyl sulfate <=> Thioredoxin disulfide + Sulfite + Adenosine 3',5'-bisphosphate (R02021, EC 1.8.4.8). Catalysed by phosphoadenosine phosphosulfate reductase: FQU76_27255.
4) Sulfite <=> Hydrogen sulfide. Hydrogen sulfide + 6 Oxidized ferredoxin + 3 H2O <=> Sulfite + 6 Reduced ferredoxin + 6 H+ (R00859, EC 1.8.7.1). Catalysed by sulfite reductase (ferredoxin): FQU76_27265.

[Reaction sequence 37]
1) Glycine + Lipoylprotein <=> [Protein]-S8-aminomethyldihydrolipoyllysine + CO2 (R03425, EC 1.4.4.2). Catalysed by glycine cleavage system P protein (glycine dehydrogenase): gcvP (FQU76_03690).
2) [Protein]-S8-aminomethyldihydrolipoyllysine + Tetrahydrofolate <=> Dihydrolipoylprotein + 5,10-Methylenetetrahydrofolate + Ammonia (R04125, EC 2.1.2.10). Catalysed by glycine cleavage system T protein (aminomethyltransferase): gcvT (FQU76_24400).
3) Dihydrolipoylprotein <=> Lipoylprotein. Dihydrolipoylprotein + NAD+ <=> Lipoylprotein + NADH + H+ (R03815, EC 1.8.1.4). Catalysed by dihydrolipoyl dehydrogenase: lpdA.
4) From the substrate of step 2: Glycine + Tetrahydrofolate <=> Ammonia + 5,10-Methylenetetrahydrofolate. Glycine + Tetrahydrofolate + NAD+ <=> 5,10-Methylenetetrahydrofolate + Ammonia + CO2 + NADH + H+ (R01221, EC 1.4.1.27). Catalysed by glycine cleavage system P protein (glycine dehydrogenase): gcvP; dihydrolipoyl dehydrogenase: lpdA; glycine cleavage system T protein (aminomethyltransferase): gcvT; glycine cleavage system H protein: gcvH (FQU76_24395).

[Reaction sequence 38]
1) D-Galactose <=> alpha-D-Galactose (R10619, EC 5.1.3.3). Catalysed by aldose 1-epimerase: FQU76_17715.
2) alpha-D-Galactose <=> alpha-D-Galactose 1-phosphate. ATP + alpha-D-Galactose <=> ADP + alpha-D-Galactose 1-phosphate (R01092, EC 2.7.1.6). Catalysed by galactokinase: galK (FQU76_12350).
3) alpha-D-Galactose 1-phosphate + UDP-glucose <=> UDP-alpha-D-galactose + D-Glucose 1-phosphate. UDP-glucose + alpha-D-Galactose 1-phosphate <=> D-Glucose 1-phosphate + UDP-alpha-D-galactose (R00955, EC 2.7.7.12). Catalysed by UDPglucose--hexose-1-phosphate uridylyltransferase: galT (FQU76_12360).
4) UDP-alpha-D-galactose <=> UDP-glucose. UDP-glucose <=> UDP-alpha-D-galactose (R00291, EC 5.1.3.2). Catalysed by UDP-glucose 4-epimerase: galE (FQU76_12355), FQU76_19760, galE (FQU76_29260).

[Reaction sequence 39]
1) 3-Methyl-2-oxobutanoic acid + Acetyl-CoA <=> alpha-Isopropylmalate. alpha-Isopropylmalate + CoA <=> Acetyl-CoA + 3-Methyl-2-oxobutanoic acid + H2O (R01213, EC 2.3.3.13). Catalysed by 2-isopropylmalate synthase: leuA (FQU76_09070), FQU76_24705.
2) alpha-Isopropylmalate => (2R,3S)-3-Isopropylmalate. alpha-Isopropylmalate <=> 2-Isopropylmaleate + H2O (R03968, EC 4.2.1.33). Catalysed by 3-isopropylmalate/(R)-2-methylmalate dehydratase large subunit: leuC (FQU76_24830); 3-isopropylmalate/(R)-2-methylmalate dehydratase small subunit: leuD (FQU76_24835). Then: (2R,3S)-3-Isopropylmalate <=> 2-Isopropylmaleate + H2O (R04001, EC 4.2.1.33). Catalysed by 3-isopropylmalate/(R)-2-methylmalate dehydratase large subunit: leuC; 3-isopropylmalate/(R)-2-methylmalate dehydratase small subunit: leuD.
3) (2R,3S)-3-Isopropylmalate <=> 4-Methyl-2-oxopentanoate. (2R,3S)-3-Isopropylmalate + NAD+ <=> (2S)-2-Isopropyl-3-oxosuccinate + NADH + H+ (R04426, EC 1.1.1.85). Catalysed by 3-isopropylmalate dehydrogenase: FQU76_24650. Then: 4-Methyl-2-oxopentanoate + CO2 <=> (2S)-2-Isopropyl-3-oxosuccinate (R01652). Non-enzymatic.

[Reaction sequence 40]
1) Octanoyl-[acp] <=> [Lipoyl-carrier protein E2]-N6-octanoyl-L-lysine. Octanoyl-[acp] + Lipoyl-carrier protein E2 <=> [Lipoyl-carrier protein E2]-N6-octanoyl-L-lysine + Acyl-carrier protein (R12427, EC 2.3.1.181). Catalysed by lipoyl(octanoyl) transferase: lipB (FQU76_07570).
2) [Lipoyl-carrier protein E2]-N6-octanoyl-L-lysine <=> Enzyme N6-(dihydrolipoyl)lysine. [Lipoyl-carrier protein E2]-N6-octanoyl-L-lysine + [Fe-S] cluster scaffold protein carrying a [4Fe-4S]2+ cluster + 2 S-Adenosyl-L-methionine + 2 Reduced [2Fe-2S] ferredoxin + 8 H+ <=> Enzyme N6-(dihydrolipoyl)lysine + [Fe-S] cluster scaffold protein + 2 Hydrogen sulfide + 4 Fe2+ + 2 L-Methionine + 2 5'-Deoxyadenosine + 2 Oxidized [2Fe-2S] ferredoxin (R12423, EC 2.8.1.8). Catalysed by lipoyl synthase: FQU76_07575.
3) From the substrate of step 1: Octanoyl-[acp] <=> [Glycine cleavage system H]-N6-octanoyl-L-lysine. Octanoyl-[acp] + Glycine cleavage system H <=> [Glycine cleavage system H]-N6-octanoyl-L-lysine + Acyl-carrier protein (R12428, EC 2.3.1.181). Catalysed by lipoyl(octanoyl) transferase: lipB.
4) [Glycine cleavage system H]-N6-octanoyl-L-lysine <=> Dihydrolipoylprotein. [Glycine cleavage system H]-N6-octanoyl-L-lysine + [Fe-S] cluster scaffold protein carrying a [4Fe-4S]2+ cluster + 2 S-Adenosyl-L-methionine + 2 Reduced [2Fe-2S] ferredoxin + 8 H+ <=> Dihydrolipoylprotein + [Fe-S] cluster scaffold protein + 2 Hydrogen sulfide + 4 Fe2+ + 2 L-Methionine + 2 5'-Deoxyadenosine + 2 Oxidized [2Fe-2S] ferredoxin (R12424, EC 2.8.1.8). Catalysed by lipoyl synthase: FQU76_07575.

[Reaction sequence 41]
1) L-Ornithine <=> L-Glutamate 5-semialdehyde. L-Ornithine + 2-Oxoglutarate <=> L-Glutamate 5-semialdehyde + L-Glutamate (R00667, EC 2.6.1.13). Catalysed by ornithine--oxo-acid transaminase: rocD (FQU76_21280), FQU76_29330.
2) L-Glutamate 5-semialdehyde <=> (S)-1-Pyrroline-5-carboxylate. L-Glutamate 5-semialdehyde <=> (S)-1-Pyrroline-5-carboxylate + H2O (R03314). Non-enzymatic.
3) (S)-1-Pyrroline-5-carboxylate <=> L-Proline. L-Proline + NAD+ <=> (S)-1-Pyrroline-5-carboxylate + NADH + H+ (R01248, EC 1.5.1.2). Catalysed by pyrroline-5-carboxylate reductase: proC (FQU76_19705). Alternatively: L-Proline + NADP+ <=> (S)-1-Pyrroline-5-carboxylate + NADPH + H+ (R01251, EC 1.5.1.2). Catalysed by pyrroline-5-carboxylate reductase: proC.
4) L-Proline <=> (S)-1-Pyrroline-5-carboxylate. L-Proline + Quinone <=> (S)-1-Pyrroline-5-carboxylate + Hydroquinone (R01253, EC 1.5.5.2). Catalysed by proline dehydrogenase: FQU76_24600.

[Reaction sequence 42]
1) 3-Phospho-D-glycerate <=> 3-Phosphonooxypyruvate. 3-Phospho-D-glycerate + NAD+ <=> 3-Phosphonooxypyruvate + NADH + H+ (R01513, EC 1.1.1.95). Catalysed by D-3-phosphoglycerate dehydrogenase / 2-oxoglutarate reductase: FQU76_09585, FQU76_24590, FQU76_32645.
2) 3-Phosphonooxypyruvate <=> O-Phospho-L-serine. O-Phospho-L-serine + 2-Oxoglutarate <=> 3-Phosphonooxypyruvate + L-Glutamate (R04173, EC 2.6.1.52). Catalysed by phosphoserine aminotransferase: serC (FQU76_13760).
3) O-Phospho-L-serine <=> L-Serine. O-Phospho-L-serine + H2O <=> L-Serine + Orthophosphate (R00582, EC 3.1.3.3). Catalysed by phosphoserine phosphatase: serB (FQU76_05750).

[Reaction sequence 43]
1) Dimethylallyl diphosphate + Isopentenyl diphosphate <=> Geranyl diphosphate. Dimethylallyl diphosphate + Isopentenyl diphosphate <=> Diphosphate + Geranyl diphosphate (R01658, EC 2.5.1.1). Catalysed by geranylgeranyl diphosphate synthase, type I: FQU76_00305, FQU76_13205, FQU76_13595, FQU76_23310, FQU76_29305, FQU76_29490, FQU76_32150, FQU76_33435.
2) Geranyl diphosphate + Isopentenyl diphosphate <=> trans,trans-Farnesyl diphosphate. Geranyl diphosphate + Isopentenyl diphosphate <=> Diphosphate + trans,trans-Farnesyl diphosphate (R02003, EC 2.5.1.10). Catalysed by geranylgeranyl diphosphate synthase, type I: FQU76_00305, FQU76_13205, FQU76_13595, FQU76_23310, FQU76_29305, FQU76_29490, FQU76_32150, FQU76_33435.
3) trans,trans-Farnesyl diphosphate + Isopentenyl diphosphate <=> Geranylgeranyl diphosphate. trans,trans-Farnesyl diphosphate + Isopentenyl diphosphate <=> Diphosphate + Geranylgeranyl diphosphate (R02061, EC 2.5.1.29). Catalysed by geranylgeranyl diphosphate synthase, type I: FQU76_00305, FQU76_13205, FQU76_13595, FQU76_23310, FQU76_29305, FQU76_29490, FQU76_32150, FQU76_33435.

[Reaction sequence 44]
1) L-Glutamate <=> L-Glutamyl 5-phosphate. ATP + L-Glutamate <=> ADP + L-Glutamyl 5-phosphate (R00239, EC 2.7.2.11). Catalysed by glutamate 5-kinase: FQU76_09335.
2) L-Glutamyl 5-phosphate <=> L-Glutamate 5-semialdehyde. L-Glutamate 5-semialdehyde + Orthophosphate + NADP+ <=> L-Glutamyl 5-phosphate + NADPH + H+ (R03313, EC 1.2.1.41). Catalysed by glutamate-5-semialdehyde dehydrogenase: FQU76_09325.
3) L-Glutamate 5-semialdehyde <=> (S)-1-Pyrroline-5-carboxylate. L-Glutamate 5-semialdehyde <=> (S)-1-Pyrroline-5-carboxylate + H2O (R03314). Non-enzymatic.
4) (S)-1-Pyrroline-5-carboxylate <=> L-Proline. Reaction R01251 (proC), as in step 3 of reaction sequence 41.

[Reaction sequence 45]
1) Propanoyl-CoA <=> (S)-Methylmalonyl-CoA. ATP + Propanoyl-CoA + HCO3- <=> ADP + Orthophosphate + (S)-Methylmalonyl-CoA (R01859, EC 6.4.1.3). Catalysed by acetyl-CoA/propionyl-CoA/long-chain acyl-CoA carboxylase, biotin carboxylase, biotin carboxyl carrier protein: FQU76_21695; propionyl-CoA/long-chain acyl-CoA carboxylase carboxyl transferase subunit: FQU76_21710; acyl-CoA carboxylase epsilon subunit: FQU76_21705.
2) (S)-Methylmalonyl-CoA <=> (R)-Methylmalonyl-CoA. (R)-Methylmalonyl-CoA <=> (S)-Methylmalonyl-CoA (R02765, EC 5.1.99.1). Catalysed by methylmalonyl-CoA/ethylmalonyl-CoA epimerase: mce (FQU76_23945).
3) (R)-Methylmalonyl-CoA <=> Succinyl-CoA (R00833, EC 5.4.99.2). Catalysed by methylmalonyl-CoA mutase: FQU76_01800, scpA (FQU76_01805); methylmalonyl-CoA mutase, N-terminal domain: FQU76_21455.

[Reaction sequence 46]
1) Pyruvate + Thiamin diphosphate => 2-(alpha-Hydroxyethyl)thiamine diphosphate. Pyruvate + Thiamin diphosphate <=> 2-(alpha-Hydroxyethyl)thiamine diphosphate + CO2 (R00014, EC 1.2.4.1, 2.2.1.6). Catalysed by pyruvate dehydrogenase E1 component: aceE (FQU76_07525), aceE (FQU76_08600); acetolactate synthase I/II/III large subunit: FQU76_10235, FQU76_24575; acetolactate synthase I/III small subunit: ilvN.
2) 2-(alpha-Hydroxyethyl)thiamine diphosphate + Enzyme N6-(lipoyl)lysine <=> [Dihydrolipoyllysine-residue acetyltransferase] S-acetyldihydrolipoyllysine + Thiamin diphosphate (R03270, EC 1.2.4.1). Catalysed by pyruvate dehydrogenase E1 component: aceE.
3) [Dihydrolipoyllysine-residue acetyltransferase] S-acetyldihydrolipoyllysine => Acetyl-CoA + Enzyme N6-(dihydrolipoyl)lysine. Acetyl-CoA + Enzyme N6-(dihydrolipoyl)lysine <=> CoA + [Dihydrolipoyllysine-residue acetyltransferase] S-acetyldihydrolipoyllysine (R02569, EC 2.3.1.12). Catalysed by pyruvate dehydrogenase E2 component (dihydrolipoyllysine-residue acetyltransferase): sucB (FQU76_07515).
  Alternative to steps 1-3: Pyruvate <=> Acetyl-CoA. Pyruvate + CoA + NAD+ <=> Acetyl-CoA + CO2 + NADH + H+ (R00209, EC 1.2.1.104). Catalysed by pyruvate dehydrogenase E1 component: aceE; dihydrolipoyl dehydrogenase: lpdA; pyruvate dehydrogenase E2 component (dihydrolipoyllysine-residue acetyltransferase): sucB. Alternatively: 2 Reduced ferredoxin + Acetyl-CoA + CO2 + 2 H+ <=> 2 Oxidized ferredoxin + Pyruvate + CoA (R01196, EC 1.2.7.11). Catalysed by 2-oxoglutarate/2-oxoacid ferredoxin oxidoreductase subunit alpha: FQU76_20340; 2-oxoglutarate/2-oxoacid ferredoxin oxidoreductase subunit beta: FQU76_20335.
4) Enzyme N6-(dihydrolipoyl)lysine <=> Enzyme N6-(lipoyl)lysine. Reaction R07618 (lpdA), as in step 6 of reaction sequence 2.

[Reaction sequence 47]
1) Phosphatidate <=> CDP-diacylglycerol. CTP + Phosphatidate <=> Diphosphate + CDP-diacylglycerol (R01799, EC 2.7.7.41). Catalysed by phosphatidate cytidylyltransferase: FQU76_24635, FQU76_25140.
2) CDP-diacylglycerol <=> Phosphatidylserine. CDP-diacylglycerol + L-Serine <=> CMP + Phosphatidylserine (R01800, EC 2.7.8.8). Catalysed by CDP-diacylglycerol---serine O-phosphatidyltransferase: pssA (FQU76_28225).
3) Phosphatidylserine <=> Phosphatidylethanolamine. Phosphatidylserine <=> Phosphatidylethanolamine + CO2 (R02055, EC 4.1.1.65). Catalysed by phosphatidylserine decarboxylase: FQU76_28230.

[Reaction sequence 48 (genes listed for only part of it)]
1) D-Glucose 1-phosphate <=> UDP-glucose. UTP + D-Glucose 1-phosphate <=> Diphosphate + UDP-glucose (R00289, EC 2.7.7.9). Catalysed by UTP--glucose-1-phosphate uridylyltransferase: galU (FQU76_12715).
2) UDP-glucose <=> Amylose. UDP-glucose + Amylose <=> UDP + Amylose (R00292, EC 2.4.1.11). Catalysed by glycogen synthase: FQU76_09395.
3) From the substrate of step 1: D-Glucose 1-phosphate <=> ADP-glucose. Reaction R00948. No gene is listed for this step.
4) ADP-glucose <=> Amylose. Reaction R02421. No gene is listed for this step.
5) Amylose <=> Starch (R02110, EC 2.4.1.18). Catalysed by 1,4-alpha-glucan branching enzyme: glgB (FQU76_24120).

[Reaction sequence 49]
1) Acetyl-CoA <=> Acetyl phosphate. Acetyl-CoA + Orthophosphate <=> CoA + Acetyl phosphate (R00230, EC 2.3.1.8). Catalysed by phosphate acetyltransferase: FQU76_24050.
2) Acetyl phosphate <=> Acetate. ATP + Acetate <=> ADP + Acetyl phosphate (R00315, EC 2.7.2.1). Catalysed by acetate kinase: FQU76_24045.

[Reaction sequence 50 (genes listed for only part of it)]
1) Acetyl-CoA <=> Pyruvate. Reaction R01196 (FQU76_20340, FQU76_20335), as in the alternative to steps 1-3 of reaction sequence 46.
2) Pyruvate <=> Phosphoenolpyruvate. ATP + Pyruvate + Orthophosphate <=> AMP + Phosphoenolpyruvate + Diphosphate (R00206, EC 2.7.9.1). Catalysed by pyruvate, orthophosphate dikinase: FQU76_08995.
3) Phosphoenolpyruvate <=> Oxaloacetate. Orthophosphate + Oxaloacetate <=> H2O + Phosphoenolpyruvate + CO2 (R00345, EC 4.1.1.31). Catalysed by phosphoenolpyruvate carboxylase: FQU76_12320.
4) Oxaloacetate <=> (S)-Malate. Reaction R00342 (FQU76_21265), as in step 10 of reaction sequence 2.
5) (S)-Malate <=> Fumarate. Reaction R01082 (FQU76_22505, FQU76_22495), as in step 9 of reaction sequence 2.
6) Fumarate <=> Succinate. Reaction R02164 (FQU76_21400, FQU76_22645, FQU76_31320, FQU76_21395, FQU76_22640, FQU76_31325, sdhC, FQU76_31315, FQU76_21405), as in step 8 of reaction sequence 2.
7) Succinate <=> Succinyl-CoA. Reaction R00405 (sucD, sucC), as in step 7 of reaction sequence 2.
8) Succinyl-CoA <=> 2-Oxoglutarate. Reaction R01197 (FQU76_20340, FQU76_20335), as in the alternative to steps 4-5 of reaction sequence 2.
9) 2-Oxoglutarate <=> Isocitrate. Reaction R00267 (FQU76_02300), as in step 3 of reaction sequence 2.
10) Isocitrate <=> cis-Aconitate. Reaction R01900 (acnA), as in step 2 of reaction sequence 2.
11) cis-Aconitate <=> Citrate. Reaction R01325 (acnA), as in step 2 of reaction sequence 2.
12) Citrate <=> (3S)-Citryl-CoA. Reaction R01322. No gene is listed for this step.
13) (3S)-Citryl-CoA <=> Oxaloacetate + Acetyl-CoA. Reaction R00354. No gene is listed for this step.

[Reaction sequence 51]
1) Uroporphyrinogen III <=> Precorrin 2. Reaction R03194 (cobA, FQU76_19805), as in step 6 of reaction sequence 16.
2) Precorrin 2 <=> Precorrin 3A. S-Adenosyl-L-methionine + Precorrin 2 <=> S-Adenosyl-L-homocysteine + Precorrin 3A + H+ (R03948, EC 2.1.1.130). Catalysed by precorrin-2 C20-methyltransferase / precorrin-3B C17-methyltransferase: FQU76_27705.
3) Precorrin 3A <=> Precorrin 3B. Precorrin 3A + Oxygen + NADH + H+ <=> Precorrin 3B + NAD+ + H2O (R05217, EC 1.14.13.83). Catalysed by precorrin-3B synthase: FQU76_27715.
4) Precorrin 3B <=> Precorrin 4. S-Adenosyl-L-methionine + Precorrin 3B <=> S-Adenosyl-L-homocysteine + Precorrin 4 (R05180, EC 2.1.1.131). Catalysed by precorrin-2 C20-methyltransferase / precorrin-3B C17-methyltransferase: FQU76_27705.
5) Precorrin 4 <=> Precorrin 5. S-Adenosyl-L-methionine + Precorrin 4 <=> S-Adenosyl-L-homocysteine + Precorrin 5 (R05181, EC 2.1.1.133). Catalysed by precorrin-4/cobalt-precorrin-4 C11-methyltransferase: cobM (FQU76_27690).
6) Precorrin 5 <=> Precorrin 6X. Precorrin 6X + Acetate + S-Adenosyl-L-homocysteine <=> Precorrin 5 + S-Adenosyl-L-methionine + H2O (R05219, EC 2.1.1.152). Catalysed by precorrin-6A synthase: FQU76_30550.
7) Precorrin 6X <=> Precorrin 6Y. Precorrin 6Y + NADP+ <=> Precorrin 6X + NADPH + H+ (R05150, EC 1.3.1.54). Catalysed by precorrin-6A/cobalt-precorrin-6A reductase: FQU76_27700.
8) Precorrin 6Y <=> Precorrin 8X. 2 S-Adenosyl-L-methionine + Precorrin 6Y <=> 2 S-Adenosyl-L-homocysteine + Precorrin 8X + CO2 (R05149, EC 2.1.1.132). Catalysed by precorrin-6B C5,15-methyltransferase / cobalt-precorrin-6B C5,C15-methyltransferase: cbiE (FQU76_04565).
9) Precorrin 8X <=> Hydrogenobyrinate (R05177, EC 5.4.99.61). Catalysed by precorrin-8X/cobalt-precorrin-8 methylmutase: FQU76_27710.
10) Hydrogenobyrinate <=> Hydrogenobyrinate a,c diamide. Hydrogenobyrinate + 2 L-Glutamine + 2 ATP + 2 H2O <=> Hydrogenobyrinate a,c diamide + 2 Orthophosphate + 2 L-Glutamate + 2 ADP (R05224, EC 6.3.5.9). Catalysed by cobyrinic acid a,c-diamide synthase: FQU76_05980.
11) Hydrogenobyrinate a,c diamide <=> Cob(II)yrinate a,c diamide. Hydrogenobyrinate a,c diamide + Cobalt ion + ATP + H2O <=> Cob(II)yrinate a,c diamide + Orthophosphate + ADP + H+ (R05227, EC 6.6.1.2). Catalysed by cobaltochelatase CobN: cobN (FQU76_27720).

[Reaction sequence 52 (genes listed for only part of it)]
1) Uroporphyrinogen III <=> Precorrin 2. Reaction R03194 (cobA, FQU76_19805), as in step 6 of reaction sequence 16.
2) Precorrin 2 <=> Sirohydrochlorin. Reaction R03947 (cobA), as in step 7 of reaction sequence 16.
3) Sirohydrochlorin <=> Cobalt-sirohydrochlorin. Reaction R05807. No gene is listed for this step.
4) Cobalt-sirohydrochlorin <=> Cobalt-factor III. Cobalt-sirohydrochlorin + S-Adenosyl-L-methionine <=> Cobalt-factor III + S-Adenosyl-L-homocysteine (R05808, EC 2.1.1.151). Catalysed by precorrin-2 C20-methyltransferase / precorrin-3B C17-methyltransferase: FQU76_27705.
5) Cobalt-factor III <=> Cobalt-precorrin 4. Reaction R11580. No gene is listed for this step.
6) Cobalt-precorrin 4 <=> Cobalt-precorrin 5A. Cobalt-precorrin 4 + S-Adenosyl-L-methionine <=> Cobalt-precorrin 5A + S-Adenosyl-L-homocysteine (R05810, EC 2.1.1.271). Catalysed by precorrin-4/cobalt-precorrin-4 C11-methyltransferase: cobM.
7) Cobalt-precorrin 5A <=> Cobalt-precorrin 5B. Cobalt-precorrin 5A + H2O <=> Cobalt-precorrin 5B + Acetaldehyde (R07772, EC 3.7.1.12). Catalysed by cobalt-precorrin 5A hydrolase: FQU76_05990.
8) Cobalt-precorrin 5B <=> Cobalt-precorrin 6. Cobalt-precorrin 5B + S-Adenosyl-L-methionine <=> Cobalt-precorrin 6 + S-Adenosyl-L-homocysteine (R07773, EC 2.1.1.195). Catalysed by cobalt-precorrin-5B (C1)-methyltransferase: FQU76_27695.
9) Cobalt-precorrin 6 <=> Cobalt-dihydro-precorrin 6. Cobalt-precorrin 6 + NADH + H+ <=> Cobalt-dihydro-precorrin 6 + NAD+ (R05812, EC 1.3.1.106). Catalysed by precorrin-6A/cobalt-precorrin-6A reductase: FQU76_27700.
10) Cobalt-dihydro-precorrin 6 <=> Cobalt-precorrin 7. Cobalt-dihydro-precorrin 6 + S-Adenosyl-L-methionine <=> Cobalt-precorrin 7 + S-Adenosyl-L-homocysteine + CO2 (R07774, EC 2.1.1.196). Catalysed by precorrin-6B C5,15-methyltransferase / cobalt-precorrin-6B C5,C15-methyltransferase: cbiE.
11) Cobalt-precorrin 7 <=> Cobalt-precorrin 8. Cobalt-precorrin 7 + S-Adenosyl-L-methionine <=> Cobalt-precorrin 8 + S-Adenosyl-L-homocysteine (R07775, EC 2.1.1.289). Catalysed by precorrin-6B C5,15-methyltransferase / cobalt-precorrin-6B C5,C15-methyltransferase: cbiE.
12) Cobalt-precorrin 8 <=> Cobyrinate (R05814, EC 5.4.99.60). Catalysed by precorrin-8X/cobalt-precorrin-8 methylmutase: FQU76_27710.
13) Cobyrinate <=> Cob(II)yrinate a,c diamide. Cobyrinate + 2 L-Glutamine + 2 ATP + 2 H2O <=> Cob(II)yrinate a,c diamide + 2 L-Glutamate + 2 ADP + 2 Orthophosphate (R05815, EC 6.3.5.11). Catalysed by cobyrinic acid a,c-diamide synthase: FQU76_05980.

Name of this pathway: Metabolic pathways - Streptomyces qinzhouensis
KEGG pathway sqz01100
